bin23.mdl (vicru93/Community-scale-metabolic-modelling-in-AD): Folate biosynthesis
Organism: an organism or community that the file does not name
7 reactions and 13 genes.
The model file names no subsystems; reactions are grouped by the subsystem or pathway that their identifiers have in BiGG, VMH, KEGG or MetaCyc, so a group may be only a fragment of its pathway.

1. GTP 8,9-hydrolase, EC 3.5.4.16
   H2O + GTP => Formamidopyrimidine nucleoside triphosphate  (cytosol)
   Genes: PetrimonasSp_IBARAKI.CDS.290

2. formamidopyrimidine nucleoside triphosphate amidohydrolase, EC 3.5.4.16
   H2O + Formamidopyrimidine nucleoside triphosphate <=> Formate + H+ + 2,5-Diaminopyrimidine nucleoside triphosphate  (cytosol)
   Genes: PetrimonasSp_IBARAKI.CDS.290

3. 2,5-Diaminopyrimidine nucleoside triphosphate mutase, EC 3.5.4.16
   2,5-Diaminopyrimidine nucleoside triphosphate <=> 2,5-Diamino-6-(5'-triphosphoryl-3',4'-trihydroxy-2'-oxopentyl)- amino-4-oxopyrimidine  (cytosol)
   Genes: PetrimonasSp_IBARAKI.CDS.290 or (PetrimonasSp_IBARAKI.CDS.1901_mRNA and PetrimonasSp_IBARAKI.CDS.1901)

4. 2-Amino-4-hydroxy-6-(erythro-1,2,3-trihydroxypropyl) dihydropteridine triphosphate hydrolase, EC 3.5.4.16
   2,5-Diamino-6-(5'-triphosphoryl-3',4'-trihydroxy-2'-oxopentyl)- amino-4-oxopyrimidine => H2O + 7,8-Dihydroneopterin 3'-triphosphate  (cytosol)
   Genes: PetrimonasSp_IBARAKI.CDS.290 or PetrimonasSp_IBARAKI.CDS.272

5. Dihydroneopterin triphosphate pyrophosphatase, EC 3.6.1.67, 3.6.1.-
   H2O + 7,8-Dihydroneopterin 3'-triphosphate => PPi + 2 H+ + Dihydroneopterin phosphate  (cytosol)
   Genes: PetrimonasSp_IBARAKI.CDS.1160 and PetrimonasSp_IBARAKI.CDS.1160_mRNA

6. Dihydroneopterin monophosphate dephosphorylase, EC 3.6.1.-
   H2O + Dihydroneopterin phosphate => Phosphate + Dihydroneopterin  (cytosol)
   Genes: PetrimonasSp_IBARAKI.CDS.1160 and PetrimonasSp_IBARAKI.CDS.1160_mRNA

7. 2-Amino-4-hydroxy-6-(erythro-1,2,3-trihydroxypropyl) dihydropteridine triphosphate phosphohydrolase (alkaline optimum), EC 3.1.3.1
   3 H2O + 7,8-Dihydroneopterin 3'-triphosphate => 3 Phosphate + 3 H+ + Dihydroneopterin  (cytosol)
   Genes: PetrimonasSp_IBARAKI.CDS.1950_mRNA and PetrimonasSp_IBARAKI.CDS.1665_mRNA and PetrimonasSp_IBARAKI.CDS.1665 and PetrimonasSp_IBARAKI.CDS.1949_mRNA and PetrimonasSp_IBARAKI.CDS.1949 and PetrimonasSp_IBARAKI.CDS.1950 and PetrimonasSp_IBARAKI.CDS.2232

Genes: PetrimonasSp_IBARAKI.CDS.1160, PetrimonasSp_IBARAKI.CDS.1160_mRNA, PetrimonasSp_IBARAKI.CDS.290, PetrimonasSp_IBARAKI.CDS.272, PetrimonasSp_IBARAKI.CDS.1901_mRNA, PetrimonasSp_IBARAKI.CDS.1901, PetrimonasSp_IBARAKI.CDS.1950_mRNA, PetrimonasSp_IBARAKI.CDS.1665_mRNA, PetrimonasSp_IBARAKI.CDS.1665, PetrimonasSp_IBARAKI.CDS.1949_mRNA, PetrimonasSp_IBARAKI.CDS.1949, PetrimonasSp_IBARAKI.CDS.1950, PetrimonasSp_IBARAKI.CDS.2232